# Two-component system - Xanthomonas sp. CFBP 8443
KEGG pathway xaf02020
Organism: Xanthomonas sp. CFBP 8443 (Prokaryotes > Bacteria > other Gammaproteobacteria > Xanthomonas)
Projected from a reference pathway through KEGG orthologs, so not all of it need apply to this organism.
Only part of this genome's gene assignments is listed here.
Class: Environmental Information Processing > Signal transduction

Two-component signal transduction systems enable bacteria to sense, respond, and adapt to changes in their environment or in their intracellular state. Each two-component system consists of a sensor protein-histidine kinase (HK) and a response regulator (RR). In the prototypical two-component pathway, the sensor HK phosphorylates its own conserved His residue in response to a signal(s) in the environment. Subsequently, the phosphoryl group of HK is transferred onto a specific Asp residue on the RR. The activated RR can then effect changes in cellular physiology, often by regulating gene expression. Two-component pathways thus often enable cells to sense and respond to stimuli by inducing changes in transcription.

Interactions and regulation (reference wiring, genes placed by orthology)
- Key: -> activation, -| inhibition, => induced expression, =| repressed expression, --- binding, -+- dissociation, ..> indirect effect, -/- lost interaction, ... state change.
- Orthophosphate is linked to phoR (relation type not given)
- phoR -> phoB (phosphorylation)
- creC -> creB (phosphorylation)

Genes
- narH (NUG20_18810): nitrate reductase / nitrite oxidoreductase, beta subunit [K00371; EC 1.7.5.1, 1.7.99.-]
- narI (NUG20_18800): nitrate reductase gamma subunit [K00374; EC 1.7.5.1, 1.7.99.-]
- cydX (NUG20_08850): cytochrome bd-I ubiquinol oxidase subunit X [K00424; EC 7.1.1.7]
- NUG20_07425: thiolase family protein [K00626; EC 2.3.1.9]
- NUG20_13865: [protein-PII] uridylyltransferase [K00990; EC 2.7.7.59]
- wecB (NUG20_04360): UDP-N-acetylglucosamine 2-epimerase (non-hydrolysing) [K01791; EC 5.1.3.14]
- flgM (NUG20_10675): negative regulator of flagellin synthesis FlgM [K02398]
- pilG (NUG20_15680): twitching motility two-component system response regulator PilG [K02657]
- NUG20_14470: chemotaxis protein CheA [K03407; EC 2.7.13.3]
- csrA (NUG20_09560): carbon storage regulator [K03563]
- NUG20_07225: FecR domain-containing protein [K07165]
- phoR (NUG20_05800): two-component system, OmpR family, phosphate regulon sensor histidine kinase PhoR [K07636; EC 2.7.13.3]
- creC (NUG20_14410): two-component system, OmpR family, sensor histidine kinase CreC [K07641; EC 2.7.13.3]
- phoB (NUG20_05805): two-component system, OmpR family, phosphate regulon response regulator PhoB [K07657]
- ompR (NUG20_01585): two-component system, OmpR family, phosphate regulon response regulator OmpR [K07659]
- creB (NUG20_14415): two-component system, OmpR family, catabolic regulation response regulator CreB [K07663]
- ntrC (NUG20_20845): two-component system, NtrC family, nitrogen regulation response regulator GlnG [K07712]
- NUG20_21535: phosphatase PAP2 family protein [K09474; EC 3.1.3.2]
- NUG20_21540: phosphatase PAP2 family protein [K09474; EC 3.1.3.2]
- crp (NUG20_02555): CRP/FNR family transcriptional regulator, cyclic AMP receptor protein [K10914]
- msrQ (NUG20_11900): methionine sulfoxide reductase heme-binding subunit [K17247]
